One subsystem of 546.470 (emmamglass/ProbioticsAndWomensHealth), a genome-scale metabolic model of Citrobacter freundii: 20 reactions and 18 genes.
The model file names no subsystems; reactions are grouped by the subsystem or pathway that their identifiers have in BiGG, VMH, KEGG or MetaCyc, so a group may be only a fragment of its pathway.
Gene identifiers with a prefix, such as mrm:A7982_02346, appear to be sequence matches in KEGG and can belong to other species.

1. glutathione-S-transferase, EC 2.5.1.18
   2,3-Epoxyaflatoxin B1 + GSH <=> Aflatoxin B1exo-8,9-epoxide-GSH  (cytosol)
   Genes: mrm:A7982_02346 or azq:G3580_02135 or rei:IE4771_CH02449 or cyo:CD187_15760 or sjp:SJA_C1-19860 or hsi:BOX17_13615 or noh:G5V57_32405 or hoh:Hoch_1299 or pfe:PSF113_3071 or cyo:CD187_12720 or cpot:FOB25_18785 or non:NOS3756_01140

2. 1,1-Dichloroethylene-Epoxide:Glutathione S-(Chloroepoxyethyl)Transferase [2-(S-Glutathionyl)Acetyl-Chloride-Forming], EC 2.5.1.18
   2,2-Dichlorooxirane + GSH <=> 2-(S-Glutathionyl)acetyl chloride + Cl- + H+  (cytosol)
   Genes: mrm:A7982_02346 or azq:G3580_02135 or rei:IE4771_CH02449 or cyo:CD187_15760 or sjp:SJA_C1-19860 or hsi:BOX17_13615 or noh:G5V57_32405 or hoh:Hoch_1299 or pfe:PSF113_3071 or cyo:CD187_12720 or cpot:FOB25_18785 or non:NOS3756_01140

3. Trichloroethene:Glutathione S-(1,2-Dichlorovinyl)Transferase, EC 2.5.1.18
   TCE + GSH <=> DCVG + H+ + Cl-  (cytosol)
   Genes: mrm:A7982_02346 or azq:G3580_02135 or rei:IE4771_CH02449 or cyo:CD187_15760 or sjp:SJA_C1-19860 or hsi:BOX17_13615 or noh:G5V57_32405 or hoh:Hoch_1299 or pfe:PSF113_3071 or cyo:CD187_12720 or cpot:FOB25_18785 or non:NOS3756_01140

4. 2-(S-Glutathionyl)Acetyl-Chloride:Glutathione 2-(S-Glutathionyl)Acetyltransferase, EC 2.5.1.18
   GSH + 2-(S-Glutathionyl)acetyl chloride <=> 2-(S-Glutathionyl)acetyl glutathione + H+ + Cl-  (cytosol)
   Genes: mrm:A7982_02346 or azq:G3580_02135 or rei:IE4771_CH02449 or cyo:CD187_15760 or sjp:SJA_C1-19860 or hsi:BOX17_13615 or noh:G5V57_32405 or hoh:Hoch_1299 or pfe:PSF113_3071 or cyo:CD187_12720 or cpot:FOB25_18785 or non:NOS3756_01140

5. Chloroacetyl-Chloride:Glutathione S-Chloroacetyltransferase, EC 2.5.1.18
   Chloroacetyl chloride + GSH <=> S-(2-Chloroacetyl)glutathione + H+ + Cl-  (cytosol)
   Genes: mrm:A7982_02346 or azq:G3580_02135 or rei:IE4771_CH02449 or cyo:CD187_15760 or sjp:SJA_C1-19860 or hsi:BOX17_13615 or noh:G5V57_32405 or hoh:Hoch_1299 or pfe:PSF113_3071 or cyo:CD187_12720 or cpot:FOB25_18785 or non:NOS3756_01140

6. 1-Nitro-5-Hydroxy-6-Glutathionyl-5,6-Dihydronaphthalene Glutathione-Lyase (Epoxide-Forming), EC 2.5.1.18
   1-Nitronaphthalene-5,6-oxide + GSH <=> 1-Nitro-5-hydroxy-6-glutathionyl-5,6-dihydronaphthalene  (cytosol)
   Genes: mrm:A7982_02346 or azq:G3580_02135 or rei:IE4771_CH02449 or cyo:CD187_15760 or sjp:SJA_C1-19860 or hsi:BOX17_13615 or noh:G5V57_32405 or hoh:Hoch_1299 or pfe:PSF113_3071 or cyo:CD187_12720 or cpot:FOB25_18785 or non:NOS3756_01140

7. 1-Nitro-7-Hydroxy-8-Glutathionyl-7,8-Dihydronaphthalene Glutathione-Lyase (Epoxide-Forming), EC 2.5.1.18
   1-Nitronaphthalene-7,8-oxide + GSH <=> 1-Nitro-7-hydroxy-8-glutathionyl-7,8-dihydronaphthalene  (cytosol)
   Genes: mrm:A7982_02346 or azq:G3580_02135 or rei:IE4771_CH02449 or cyo:CD187_15760 or sjp:SJA_C1-19860 or hsi:BOX17_13615 or noh:G5V57_32405 or hoh:Hoch_1299 or pfe:PSF113_3071 or cyo:CD187_12720 or cpot:FOB25_18785 or non:NOS3756_01140

8. 2,3-Dihydro-2-S-Glutathionyl-3-Hydroxy Bromobenzene Glutathione-Lyase (Epoxide-Forming), EC 2.5.1.18
   Bromobenzene-2,3-oxide + GSH <=> 2,3-Dihydro-2-S-glutathionyl-3-hydroxy bromobenzene  (cytosol)
   Genes: mrm:A7982_02346 or azq:G3580_02135 or rei:IE4771_CH02449 or cyo:CD187_15760 or sjp:SJA_C1-19860 or hsi:BOX17_13615 or noh:G5V57_32405 or hoh:Hoch_1299 or pfe:PSF113_3071 or cyo:CD187_12720 or cpot:FOB25_18785 or non:NOS3756_01140

9. 7,8-dihydro-7-hydroxy-8-S-glutathionyl-benzo[a]pyrene hydrolase, EC 2.5.1.18
   Benzo[a]pyrene-cis-7,8-dihydrodiol + GSH <=> 7,8-Dihydro-7-hydroxy-8-S-glutathionyl-benzo[a]pyrene + H2O  (cytosol)
   Genes: mrm:A7982_02346 or azq:G3580_02135 or rei:IE4771_CH02449 or cyo:CD187_15760 or sjp:SJA_C1-19860 or hsi:BOX17_13615 or noh:G5V57_32405 or hoh:Hoch_1299 or pfe:PSF113_3071 or cyo:CD187_12720 or cpot:FOB25_18785 or non:NOS3756_01140

10. (1S)-Hydroxy-(2S)-Glutathionyl-1,2-Dihydronaphthalene Glutathione-Lyase (Epoxide-Forming), EC 2.5.1.18
   (1S,2R)-Naphthalene epoxide + GSH <=> (1S)-Hydroxy-(2S)-glutathionyl-1,2-dihydronaphthalene  (cytosol)
   Genes: mrm:A7982_02346 or azq:G3580_02135 or rei:IE4771_CH02449 or cyo:CD187_15760 or sjp:SJA_C1-19860 or hsi:BOX17_13615 or noh:G5V57_32405 or hoh:Hoch_1299 or pfe:PSF113_3071 or cyo:CD187_12720 or cpot:FOB25_18785 or non:NOS3756_01140

11. S-(2,2-Dichloro-1-Hydroxy)Ethyl-Glutathione 2,2-Dichloroacetaldehyde-Lyase (Glutathione-Forming), EC 2.5.1.18
   2,2-Dichloroacetaldehyde + GSH <=> S-(2,2-Dichloro-1-hydroxy)ethyl glutathione  (cytosol)
   Genes: mrm:A7982_02346 or azq:G3580_02135 or rei:IE4771_CH02449 or cyo:CD187_15760 or sjp:SJA_C1-19860 or hsi:BOX17_13615 or noh:G5V57_32405 or hoh:Hoch_1299 or pfe:PSF113_3071 or cyo:CD187_12720 or cpot:FOB25_18785 or non:NOS3756_01140

12. 4,5-Dihydro-4-Hydroxy-5-S-Glutathionyl-Benzo[A]Pyrene Glutathione-Lyase (Epoxide-Forming), EC 2.5.1.18
   Benzo[a]pyrene-4,5-oxide + GSH <=> 4,5-Dihydro-4-hydroxy-5-S-glutathionyl-benzo[a]pyrene  (cytosol)
   Genes: mrm:A7982_02346 or azq:G3580_02135 or rei:IE4771_CH02449 or cyo:CD187_15760 or sjp:SJA_C1-19860 or hsi:BOX17_13615 or noh:G5V57_32405 or hoh:Hoch_1299 or pfe:PSF113_3071 or cyo:CD187_12720 or cpot:FOB25_18785 or non:NOS3756_01140

13. 2-Bromoacetaldehyde:Glutathione S-(Formylmethyl)Transferase, EC 2.5.1.18
   2-Bromoacetaldehyde + GSH <=> HBr + S-(Formylmethyl)glutathione + H+  (cytosol)
   Genes: mrm:A7982_02346 or azq:G3580_02135 or rei:IE4771_CH02449 or cyo:CD187_15760 or sjp:SJA_C1-19860 or hsi:BOX17_13615 or noh:G5V57_32405 or hoh:Hoch_1299 or pfe:PSF113_3071 or cyo:CD187_12720 or cpot:FOB25_18785 or non:NOS3756_01140

14. 1,2-Dibromoethane:Glutathione Ethylenetransferase, EC 2.5.1.18
   1,2-Dibromoethane + GSH <=> Glutathione episulfonium ion + H+ + 2 HBr  (cytosol)
   Genes: mrm:A7982_02346 or azq:G3580_02135 or rei:IE4771_CH02449 or cyo:CD187_15760 or sjp:SJA_C1-19860 or hsi:BOX17_13615 or noh:G5V57_32405 or hoh:Hoch_1299 or pfe:PSF113_3071 or cyo:CD187_12720 or cpot:FOB25_18785 or non:NOS3756_01140

15. (1R)-Glutathionyl-(2R)-Hydroxy-1,2-Dihydronaphthalene Glutathione-Lyase (Epoxide-Forming), EC 2.5.1.18
   GSH + (1S,2R)-Naphthalene epoxide <=> (1R)-Glutathionyl-(2R)-hydroxy-1,2-dihydronaphthalene  (cytosol)
   Genes: mrm:A7982_02346 or azq:G3580_02135 or rei:IE4771_CH02449 or cyo:CD187_15760 or sjp:SJA_C1-19860 or hsi:BOX17_13615 or noh:G5V57_32405 or hoh:Hoch_1299 or pfe:PSF113_3071 or cyo:CD187_12720 or cpot:FOB25_18785 or non:NOS3756_01140

16. 3,4-Dihydro-3-Hydroxy-4-S-Glutathionyl Bromobenzene Glutathione-Lyase (Epoxide-Forming), EC 2.5.1.18
   Bromobenzene-3,4-oxide + GSH <=> 3,4-Dihydro-3-hydroxy-4-S-glutathionyl bromobenzene  (cytosol)
   Genes: mrm:A7982_02346 or azq:G3580_02135 or rei:IE4771_CH02449 or cyo:CD187_15760 or sjp:SJA_C1-19860 or hsi:BOX17_13615 or noh:G5V57_32405 or hoh:Hoch_1299 or pfe:PSF113_3071 or cyo:CD187_12720 or cpot:FOB25_18785 or non:NOS3756_01140

17. 1-Nitro-5-Glutathionyl-6-Hydroxy-5,6-Dihydronaphthalene Glutathione-Lyase (Epoxide-Forming), EC 2.5.1.18
   GSH + 1-Nitronaphthalene-5,6-oxide <=> 1-Nitro-5-glutathionyl-6-hydroxy-5,6-dihydronaphthalene  (cytosol)
   Genes: mrm:A7982_02346 or azq:G3580_02135 or rei:IE4771_CH02449 or cyo:CD187_15760 or sjp:SJA_C1-19860 or hsi:BOX17_13615 or noh:G5V57_32405 or hoh:Hoch_1299 or pfe:PSF113_3071 or cyo:CD187_12720 or cpot:FOB25_18785 or non:NOS3756_01140

18. (1R)-Hydroxy-(2R)-Glutathionyl-1,2-Dihydronaphthalene Glutathione-Lyase (Epoxide-Forming), EC 2.5.1.18
   (1R,2S)-Naphthalene epoxide + GSH <=> (1R)-Hydroxy-(2R)-glutathionyl-1,2-dihydronaphthalene  (cytosol)
   Genes: mrm:A7982_02346 or azq:G3580_02135 or rei:IE4771_CH02449 or cyo:CD187_15760 or sjp:SJA_C1-19860 or hsi:BOX17_13615 or noh:G5V57_32405 or hoh:Hoch_1299 or pfe:PSF113_3071 or cyo:CD187_12720 or cpot:FOB25_18785 or non:NOS3756_01140

19. 1-Nitro-7-Glutathionyl-8-Hydroxy-7,8-Dihydronaphthalene Glutathione-Lyase (Epoxide-Forming), EC 2.5.1.18
   GSH + 1-Nitronaphthalene-7,8-oxide <=> 1-Nitro-7-glutathionyl-8-hydroxy-7,8-dihydronaphthalene  (cytosol)
   Genes: mrm:A7982_02346 or azq:G3580_02135 or rei:IE4771_CH02449 or cyo:CD187_15760 or sjp:SJA_C1-19860 or hsi:BOX17_13615 or noh:G5V57_32405 or hoh:Hoch_1299 or pfe:PSF113_3071 or cyo:CD187_12720 or cpot:FOB25_18785 or non:NOS3756_01140

20. Trichloroethanol:NAD+ oxidoreductase, EC 1.1.1.1
   Chloral hydrate + NADH + H+ <=> Trichloroethanol + H2O + NAD  (cytosol)
   Genes: snz:DC008_01095 or cpar:CUC49_08380 or hya:HY04AAS1_1631 or cif:AL515_02150 or reh:H16_B1699 or trb:HB776_05105

Subsystem: Metabolism of xenobiotics by cytochrome P450